One subsystem of 821.4651 (emmamglass/PATHGENN), a genome-scale metabolic model of Phocaeicola vulgatus: 15 reactions and 19 genes.
The model file names no subsystems; reactions are grouped by the subsystem or pathway that their identifiers have in BiGG, VMH, KEGG or MetaCyc, so a group may be only a fragment of its pathway.
The model names genes by KEGG entries, such as bvu:BVU_0333. These are probably homologs, not this organism's own genes.

- 4-Imidazolone-5-propanoate <-> Urocanate + H2O in the cytosol. 4,5-Dihydro-4-oxo-5-imidazolepropanoate hydro-lyase (EC 4.2.1.49), encoded by bvu:BVU_0333.
- H2O + 4-Imidazolone-5-propanoate -> N-Formimino-L-glutamate in the cytosol. 4-imidazolone-5-propanoate amidohydrolase (EC 3.5.2.7), encoded by bvu:BVU_0336.
- 5-Formiminotetrahydrofolate + L-Glutamate <-> N-Formimino-L-glutamate + Tetrahydrofolate in the cytosol. 5-Formiminotetrahydrofolate:L-glutamate N-formiminotransferase (EC 2.1.2.5), encoded by bvu:BVU_0334 or acf:AciM339_1462.
- ATP + PRPP -> PPi + H+ + Phosphoribosyl-ATP in the cytosol. Phosphoribosyladenosine Triphosphate:Pyrophosphate Phosphoribosyltransferase (EC 2.4.2.17), encoded by bvu:BVU_2361.
- Phosphoribosyl-ATP + H2O -> Phosphoribosyl-AMP + PPi + 2 H+ in the cytosol. Phosphoribosyl-Atp Pyrophosphatase (EC 3.6.1.31), encoded by bvu:BVU_3854.
- H2O + Phosphoribosyl-AMP <-> phosphoribosylformiminoaicar-phosphate in the cytosol. 1-(5-phospho-D-ribosyl)-AMP 1,6-hydrolase (EC 3.5.4.19), encoded by bvu:BVU_3854.
- phosphoribosylformiminoaicar-phosphate <-> phosphoribulosylformimino-AICAR-phosphate in the cytosol. 1-(5-Phosphoribosyl)-5-[(5-Phosphoribosylamino)Methylideneamino]Imidazole-4-Carboxamide Ketol-Isomerase (EC 5.3.1.16), encoded by bvu:BVU_3852.
- phosphoribulosylformimino-AICAR-phosphate + L-Glutamine -> D-erythro-imidazol-glycerol-phosphate + L-Glutamate + H+ + AICAR in the cytosol. GLUTAMIDOTRANS-RXN (EC 2.4.2.-, 4.1.3.-, 4.3.2.10), encoded by tee:Tel_05505 or rsy:RSUY_05230 or bvu:BVU_3853 or bvu:BVU_3851.
- L-Glutamate + imidazole acetol-phosphate <-> 2-Oxoglutarate + L-histidinol-phosphate in the cytosol. 5-Amino-2-oxopentanoate:2-oxoglutarate aminotransferase (EC 2.6.1.9), encoded by bvu:BVU_2363.
- L-histidinol-phosphate + H2O -> Phosphate + L-Histidinol in the cytosol. HISTIDPHOS-RXN (EC 3.1.3.15), encoded by dfg:B0537_03745 or bvu:BVU_2364.
- L-Histidinol + NAD <-> NADH + H+ + L-Histidinal in the cytosol. Histidinol dehydrogenase (EC 1.1.1.23), encoded by tpi:TREPR_3204 or bvu:BVU_2362.
- L-Histidinal + H2O + NAD <-> L-Histidine + NADH + 2 H+ in the cytosol. Histidinal dehydrogenase (EC 1.1.1.23), encoded by tpi:TREPR_3204 or bvu:BVU_2362.
- L-Histidine -> Urocanate + NH3 in the cytosol. L-Histidine Ammonia-Lyase (Urocanate-Forming) (EC 4.3.1.3), encoded by bvu:BVU_0338 or boa:Bovatus_04083.
- H+ + L-Histidine -> Histamine + CO2 in the cytosol. L-Histidine Carboxy-Lyase (Histamine-Forming) (EC 4.1.1.22, 4.1.1.28), encoded by bfr:BF1487.
- D-erythro-imidazol-glycerol-phosphate -> imidazole acetol-phosphate + H2O in the cytosol. D-erythro-1-(Imidazol-4-yl)glycerol 3-phosphate hydro-lyase (EC 4.2.1.19), encoded by bvu:BVU_2364.

Subsystem: Histidine metabolism